1407463.3 (emmamglass/PATHGENN): Cysteine and methionine metabolism
Organism: Helicobacter pylori BM012S
18 reactions and 27 genes.
The model file names no subsystems; reactions are grouped by the subsystem or pathway that their identifiers have in BiGG, VMH, KEGG or MetaCyc, so a group may be only a fragment of its pathway.
Identifiers like heb:U063_0471 are KEGG genes, often of other species, which seem to stand in for this genome's matching genes.

- L-Serine ⇌ Dehydroalanine + H2O in the cytosol. L-Serine hydro-lyase (deaminating) (EC 4.3.1.17), encoded by heb:U063_0471.
- L-Cystine + H2O ⇌ Thiocysteine + NH3 + Pyruvate in the cytosol. L-Cystine L-Cysteine-Lyase (Deaminating) (EC 4.4.1.1, 4.4.1.8), encoded by heb:U063_0449.
- (2R)-2-azaniumyl-4-{[(2R)-2-azaniumyl-2-carboxylatoethyl]sulfanyl}butanoate + H2O → Homocysteine + NH3 + Pyruvate in the cytosol. Beta-cystathionase (EC 4.4.1.8), encoded by heb:U063_0449.
- 5-Methyltetrahydrofolate + Homocysteine ⇌ L-Methionine + Tetrahydrofolate in the cytosol. 5-Methyltetrahydrofolate:L-homocysteine S-methyltransferase (EC 2.1.1.13), encoded by daa:AKL17_2636.
- H2O + ATP + L-Methionine → Phosphate + PPi + S-Adenosyl-L-methionine + H+ in the cytosol. Methionine Adenosyltransferase (EC 2.5.1.6), encoded by heb:U063_0537.
- S-Adenosyl-L-methionine + DNA cytosine ⇌ S-Adenosyl-homocysteine + DNA 5-methylcytosine + H+ in the cytosol. DNA (cytosine-5-)-methyltransferase (EC 2.1.1.37), encoded by sgq:SGLAD_v1c04160 or heb:U063_1437 or heb:U063_0051 or hpp:HPP12_0048 or hcn:HPB14_00245 or mani:DP067_03585 or mbh:MMB_0688 or ank:AnaeK_3948 or gle:CJD39_08640 or hpn:HPIN_07615 or heb:U063_1189 or hca:HPPC18_00245 or aarg:Aargi30884_20100 or hac:Hac_0360 or heb:U063_0369 or leq:BCB68_09495.
- H2O + S-Adenosyl-homocysteine ⇌ S-Ribosylhomocysteine + Adenine in the cytosol. S-Adenosyl-L-homocysteine homocysteinylribohydrolase (EC 3.2.2.9), encoded by heb:U063_0432.
- H2O + 5-Methylthioadenosine ⇌ 5-Methylthio-D-ribose + Adenine in the cytosol. 5'-methylthioadenosine nucleosidase (EC 3.2.2.16, 3.2.2.9), encoded by heb:U063_0432.
- S-Ribosylhomocysteine → N-(3-Oxododecanoyl)homoserine lactone + Homocysteine in the cytosol. S-(5-deoxy-D-ribos-5-yl)-L-homocysteine homocysteine-lyase[(4S)-4,5-dihydroxypentan-2,3-dione-forming] (EC 4.4.1.21), encoded by heb:U063_0448.
- methylthioribose-1-phosphate ⇌ methylthioribulose-1-phosphate in the cytosol. 5-Methylthio-5-deoxy-D-ribose-1-phosphate ketol-isomerase (EC 5.3.1.23), encoded by aae:aq_2114.
- Acetyl-CoA + L-Serine ⇌ O-Acetyl-L-serine + CoA in the cytosol. Serine Acetyltransferase (EC 2.3.1.30), encoded by heb:U063_0136.
- H2S + O-Acetyl-L-serine → Acetate + L-Cysteine in the cytosol. Cysteine Synthase (EC 2.5.1.47, 2.5.1.65), encoded by heb:U063_0450.
- Mercaptopyruvate + L-Glutamate ⇌ L-Cysteine + 2-Oxoglutarate in the cytosol. CGT (EC 2.6.1.1, 2.6.1.3), encoded by heb:U063_0977.
- L-Cysteate + 2-Oxoglutarate ⇌ 3-Sulfopyruvate + L-Glutamate in the cytosol. L-Cysteate:2-oxoglutarate aminotransferase (EC 2.6.1.1), encoded by heb:U063_0977.
- 3-Sulfinoalanine + 2-Oxoglutarate ⇌ 3-Sulfinopyruvate + L-Glutamate in the cytosol. 3-Sulfino-L-Alanine:2-Oxoglutarate Aminotransferase (EC 2.6.1.1), encoded by heb:U063_0977.
- H2O + L-Cysteine → H2S + NH3 + Pyruvate + H+ in the cytosol. L-Cysteine Hydrogen-Sulfide-Lyase (Deaminating; Pyruvate-Forming) (EC 4.1.99.1, 4.4.1.1, 4.4.1.28), encoded by heb:U063_0449.
- Putrescine + S-Adenosylmethioninamine ⇌ H+ + 5-Methylthioadenosine + Spermidine in the cytosol. Putrescine Aminopropyltransferase (EC 2.5.1.16), encoded by heb:U063_1136.
- Spermine + H+ + 5-Methylthioadenosine ⇌ Spermidine + S-Adenosylmethioninamine in the cytosol. S-Adenosylmethioninamine:Spermidine 3-Aminopropyltransferase (EC 2.5.1.16, 2.5.1.22), encoded by heb:U063_1136.

Genes: sgq:SGLAD_v1c04160, heb:U063_1437, heb:U063_0051, hpp:HPP12_0048, hcn:HPB14_00245, mani:DP067_03585, mbh:MMB_0688, ank:AnaeK_3948, gle:CJD39_08640, hpn:HPIN_07615, heb:U063_1189, hca:HPPC18_00245, aarg:Aargi30884_20100, hac:Hac_0360, heb:U063_0369, leq:BCB68_09495, heb:U063_0977, heb:U063_0471, heb:U063_0432, heb:U063_0449, aae:aq_2114, heb:U063_0537, heb:U063_0136, daa:AKL17_2636, heb:U063_0448, heb:U063_1136, heb:U063_0450